Cardiolipin synthase (Cardiolipin synthase (CMP-forming), mitochondrial, CLS, UniProt Q93YW7) (part 4 of 7)

Organism: Arabidopsis thaliana

Reactions catalysed:
PG(18:0/20:0) + CDP-DG(20:1(11Z)/20:1(13Z)) => CL(18:0/20:0/20:1(11Z)/20:1(13Z)) + Cytidine monophosphate
PG(18:0/20:0) + CDP-DG(20:1(11Z)/22:0) => CL(18:0/20:0/20:1(11Z)/22:0) + Cytidine monophosphate
PG(18:0/20:0) + CDP-DG(20:1(11Z)/22:1(13Z)) => CL(18:0/20:0/20:1(11Z)/22:1(13Z)) + Cytidine monophosphate
PG(18:0/20:0) + CDP-DG(20:1(13Z)/20:1(13Z)) => CL(18:0/20:0/20:1(13Z)/20:1(13Z)) + Cytidine monophosphate
PG(18:0/20:0) + CDP-DG(20:1(13Z)/22:0) => CL(18:0/20:0/20:1(13Z)/22:0) + Cytidine monophosphate
PG(18:0/20:0) + CDP-DG(20:1(13Z)/22:1(13Z)) => CL(18:0/20:0/20:1(13Z)/22:1(13Z)) + Cytidine monophosphate
PG(18:0/20:0) + CDP-DG(22:0/22:0) => CL(18:0/20:0/22:0/22:0) + Cytidine monophosphate
PG(18:0/20:0) + CDP-DG(22:0/22:1(13Z)) => CL(18:0/20:0/22:0/22:1(13Z)) + Cytidine monophosphate
PG(18:0/20:0) + CDP-DG(22:1(13Z)/22:1(13Z)) => CL(18:0/20:0/22:1(13Z)/22:1(13Z)) + Cytidine monophosphate
PG(18:0/20:1(11Z)) + CDP-DG(20:1(11Z)/20:1(11Z)) => CL(18:0/20:1(11Z)/20:1(11Z)/20:1(11Z)) + Cytidine monophosphate
PG(18:0/20:1(11Z)) + CDP-DG(20:1(11Z)/20:1(13Z)) => CL(18:0/20:1(11Z)/20:1(11Z)/20:1(13Z)) + Cytidine monophosphate
PG(18:0/20:1(11Z)) + CDP-DG(20:1(11Z)/22:0) => CL(18:0/20:1(11Z)/20:1(11Z)/22:0) + Cytidine monophosphate
PG(18:0/20:1(11Z)) + CDP-DG(20:1(11Z)/22:1(13Z)) => CL(18:0/20:1(11Z)/20:1(11Z)/22:1(13Z)) + Cytidine monophosphate
PG(18:0/20:1(11Z)) + CDP-DG(20:1(13Z)/20:1(13Z)) => CL(18:0/20:1(11Z)/20:1(13Z)/20:1(13Z)) + Cytidine monophosphate
PG(18:0/20:1(11Z)) + CDP-DG(20:1(13Z)/22:0) => CL(18:0/20:1(11Z)/20:1(13Z)/22:0) + Cytidine monophosphate
PG(18:0/20:1(11Z)) + CDP-DG(20:1(13Z)/22:1(13Z)) => CL(18:0/20:1(11Z)/20:1(13Z)/22:1(13Z)) + Cytidine monophosphate
PG(18:0/20:1(11Z)) + CDP-DG(22:0/22:0) => CL(18:0/20:1(11Z)/22:0/22:0) + Cytidine monophosphate
PG(18:0/20:1(11Z)) + CDP-DG(22:0/22:1(13Z)) => CL(18:0/20:1(11Z)/22:0/22:1(13Z)) + Cytidine monophosphate
PG(18:0/20:1(11Z)) + CDP-DG(22:1(13Z)/22:1(13Z)) => CL(18:0/20:1(11Z)/22:1(13Z)/22:1(13Z)) + Cytidine monophosphate
PG(18:0/20:1(13Z)) + CDP-DG(20:1(13Z)/20:1(13Z)) => CL(18:0/20:1(13Z)/20:1(13Z)/20:1(13Z)) + Cytidine monophosphate
PG(18:0/20:1(13Z)) + CDP-DG(20:1(13Z)/22:0) => CL(18:0/20:1(13Z)/20:1(13Z)/22:0) + Cytidine monophosphate
PG(18:0/20:1(13Z)) + CDP-DG(20:1(13Z)/22:1(13Z)) => CL(18:0/20:1(13Z)/20:1(13Z)/22:1(13Z)) + Cytidine monophosphate
PG(18:0/20:1(13Z)) + CDP-DG(22:0/22:0) => CL(18:0/20:1(13Z)/22:0/22:0) + Cytidine monophosphate
PG(18:0/20:1(13Z)) + CDP-DG(22:0/22:1(13Z)) => CL(18:0/20:1(13Z)/22:0/22:1(13Z)) + Cytidine monophosphate
PG(18:0/20:1(13Z)) + CDP-DG(22:1(13Z)/22:1(13Z)) => CL(18:0/20:1(13Z)/22:1(13Z)/22:1(13Z)) + Cytidine monophosphate
PG(18:0/22:0) + CDP-DG(22:0/22:0) => CL(18:0/22:0/22:0/22:0) + Cytidine monophosphate
PG(18:0/22:0) + CDP-DG(22:0/22:1(13Z)) => CL(18:0/22:0/22:0/22:1(13Z)) + Cytidine monophosphate
PG(18:0/22:0) + CDP-DG(22:1(13Z)/22:1(13Z)) => CL(18:0/22:0/22:1(13Z)/22:1(13Z)) + Cytidine monophosphate
PG(18:0/22:1(13Z)) + CDP-DG(22:1(13Z)/22:1(13Z)) => CL(18:0/22:1(13Z)/22:1(13Z)/22:1(13Z)) + Cytidine monophosphate
PG(18:1(9Z)/18:1(9Z)) + CDP-DG(18:1(9Z)/18:1(9Z)) => CL(18:1(9Z)/18:1(9Z)/18:1(9Z)/18:1(9Z)) + Cytidine monophosphate
PG(18:1(9Z)/18:1(9Z)) + CDP-DG(18:1(9Z)/18:1(11Z)) => CL(18:1(9Z)/18:1(9Z)/18:1(9Z)/18:1(11Z)) + Cytidine monophosphate
PG(18:1(9Z)/18:1(9Z)) + CDP-DG(18:1(9Z)/18:2(9Z,12Z)) => CL(18:1(9Z)/18:1(9Z)/18:1(9Z)/18:2(9Z,12Z)) + Cytidine monophosphate
PG(18:1(9Z)/18:1(9Z)) + CDP-DG(18:1(9Z)/18:3(6Z,9Z,12Z)) => CL(18:1(9Z)/18:1(9Z)/18:1(9Z)/18:3(6Z,9Z,12Z)) + Cytidine monophosphate
PG(18:1(9Z)/18:1(9Z)) + CDP-DG(18:1(9Z)/18:3(9Z,12Z,15Z)) => CL(18:1(9Z)/18:1(9Z)/18:1(9Z)/18:3(9Z,12Z,15Z)) + Cytidine monophosphate
PG(18:1(9Z)/18:1(9Z)) + CDP-DG(18:1(9Z)/20:0) => CL(18:1(9Z)/18:1(9Z)/18:1(9Z)/20:0) + Cytidine monophosphate
PG(18:1(9Z)/18:1(9Z)) + CDP-DG(18:1(9Z)/20:1(11Z)) => CL(18:1(9Z)/18:1(9Z)/18:1(9Z)/20:1(11Z)) + Cytidine monophosphate
PG(18:1(9Z)/18:1(9Z)) + CDP-DG(18:1(9Z)/20:1(13Z)) => CL(18:1(9Z)/18:1(9Z)/18:1(9Z)/20:1(13Z)) + Cytidine monophosphate
PG(18:1(9Z)/18:1(9Z)) + CDP-DG(18:1(9Z)/22:0) => CL(18:1(9Z)/18:1(9Z)/18:1(9Z)/22:0) + Cytidine monophosphate
PG(18:1(9Z)/18:1(9Z)) + CDP-DG(18:1(9Z)/22:1(13Z)) => CL(18:1(9Z)/18:1(9Z)/18:1(9Z)/22:1(13Z)) + Cytidine monophosphate
PG(18:1(9Z)/18:1(9Z)) + CDP-DG(18:1(11Z)/18:1(11Z)) => CL(18:1(9Z)/18:1(9Z)/18:1(11Z)/18:1(11Z)) + Cytidine monophosphate
PG(18:1(9Z)/18:1(9Z)) + CDP-DG(18:1(11Z)/18:2(9Z,12Z)) => CL(18:1(9Z)/18:1(9Z)/18:1(11Z)/18:2(9Z,12Z)) + Cytidine monophosphate
PG(18:1(9Z)/18:1(9Z)) + CDP-DG(18:1(11Z)/18:3(6Z,9Z,12Z)) => CL(18:1(9Z)/18:1(9Z)/18:1(11Z)/18:3(6Z,9Z,12Z)) + Cytidine monophosphate
PG(18:1(9Z)/18:1(9Z)) + CDP-DG(18:1(11Z)/18:3(9Z,12Z,15Z)) => CL(18:1(9Z)/18:1(9Z)/18:1(11Z)/18:3(9Z,12Z,15Z)) + Cytidine monophosphate
PG(18:1(9Z)/18:1(9Z)) + CDP-DG(18:1(11Z)/20:0) => CL(18:1(9Z)/18:1(9Z)/18:1(11Z)/20:0) + Cytidine monophosphate
PG(18:1(9Z)/18:1(9Z)) + CDP-DG(18:1(11Z)/20:1(11Z)) => CL(18:1(9Z)/18:1(9Z)/18:1(11Z)/20:1(11Z)) + Cytidine monophosphate
PG(18:1(9Z)/18:1(9Z)) + CDP-DG(18:1(11Z)/20:1(13Z)) => CL(18:1(9Z)/18:1(9Z)/18:1(11Z)/20:1(13Z)) + Cytidine monophosphate
PG(18:1(9Z)/18:1(9Z)) + CDP-DG(18:1(11Z)/22:0) => CL(18:1(9Z)/18:1(9Z)/18:1(11Z)/22:0) + Cytidine monophosphate
PG(18:1(9Z)/18:1(9Z)) + CDP-DG(18:1(11Z)/22:1(13Z)) => CL(18:1(9Z)/18:1(9Z)/18:1(11Z)/22:1(13Z)) + Cytidine monophosphate
PG(18:1(9Z)/18:1(9Z)) + CDP-DG(18:2(9Z,12Z)/18:2(9Z,12Z)) => CL(18:1(9Z)/18:1(9Z)/18:2(9Z,12Z)/18:2(9Z,12Z)) + Cytidine monophosphate
PG(18:1(9Z)/18:1(9Z)) + CDP-DG(18:2(9Z,12Z)/18:3(6Z,9Z,12Z)) => CL(18:1(9Z)/18:1(9Z)/18:2(9Z,12Z)/18:3(6Z,9Z,12Z)) + Cytidine monophosphate
PG(18:1(9Z)/18:1(9Z)) + CDP-DG(18:2(9Z,12Z)/18:3(9Z,12Z,15Z)) => CL(18:1(9Z)/18:1(9Z)/18:2(9Z,12Z)/18:3(9Z,12Z,15Z)) + Cytidine monophosphate
PG(18:1(9Z)/18:1(9Z)) + CDP-DG(18:2(9Z,12Z)/20:0) => CL(18:1(9Z)/18:1(9Z)/18:2(9Z,12Z)/20:0) + Cytidine monophosphate
PG(18:1(9Z)/18:1(9Z)) + CDP-DG(18:2(9Z,12Z)/20:1(11Z)) => CL(18:1(9Z)/18:1(9Z)/18:2(9Z,12Z)/20:1(11Z)) + Cytidine monophosphate
PG(18:1(9Z)/18:1(9Z)) + CDP-DG(18:2(9Z,12Z)/20:1(13Z)) => CL(18:1(9Z)/18:1(9Z)/18:2(9Z,12Z)/20:1(13Z)) + Cytidine monophosphate
PG(18:1(9Z)/18:1(9Z)) + CDP-DG(18:2(9Z,12Z)/22:0) => CL(18:1(9Z)/18:1(9Z)/18:2(9Z,12Z)/22:0) + Cytidine monophosphate
PG(18:1(9Z)/18:1(9Z)) + CDP-DG(18:2(9Z,12Z)/22:1(13Z)) => CL(18:1(9Z)/18:1(9Z)/18:2(9Z,12Z)/22:1(13Z)) + Cytidine monophosphate
PG(18:1(9Z)/18:1(9Z)) + CDP-DG(18:3(6Z,9Z,12Z)/18:3(6Z,9Z,12Z)) => CL(18:1(9Z)/18:1(9Z)/18:3(6Z,9Z,12Z)/18:3(6Z,9Z,12Z)) + Cytidine monophosphate
PG(18:1(9Z)/18:1(9Z)) + CDP-DG(18:3(6Z,9Z,12Z)/18:3(9Z,12Z,15Z)) => CL(18:1(9Z)/18:1(9Z)/18:3(6Z,9Z,12Z)/18:3(9Z,12Z,15Z)) + Cytidine monophosphate
PG(18:1(9Z)/18:1(9Z)) + CDP-DG(18:3(6Z,9Z,12Z)/20:0) => CL(18:1(9Z)/18:1(9Z)/18:3(6Z,9Z,12Z)/20:0) + Cytidine monophosphate
PG(18:1(9Z)/18:1(9Z)) + CDP-DG(18:3(6Z,9Z,12Z)/20:1(11Z)) => CL(18:1(9Z)/18:1(9Z)/18:3(6Z,9Z,12Z)/20:1(11Z)) + Cytidine monophosphate
PG(18:1(9Z)/18:1(9Z)) + CDP-DG(18:3(6Z,9Z,12Z)/20:1(13Z)) => CL(18:1(9Z)/18:1(9Z)/18:3(6Z,9Z,12Z)/20:1(13Z)) + Cytidine monophosphate
PG(18:1(9Z)/18:1(9Z)) + CDP-DG(18:3(6Z,9Z,12Z)/22:0) => CL(18:1(9Z)/18:1(9Z)/18:3(6Z,9Z,12Z)/22:0) + Cytidine monophosphate
PG(18:1(9Z)/18:1(9Z)) + CDP-DG(18:3(6Z,9Z,12Z)/22:1(13Z)) => CL(18:1(9Z)/18:1(9Z)/18:3(6Z,9Z,12Z)/22:1(13Z)) + Cytidine monophosphate
PG(18:1(9Z)/18:1(9Z)) + CDP-DG(18:3(9Z,12Z,15Z)/18:3(9Z,12Z,15Z)) => CL(18:1(9Z)/18:1(9Z)/18:3(9Z,12Z,15Z)/18:3(9Z,12Z,15Z)) + Cytidine monophosphate
PG(18:1(9Z)/18:1(9Z)) + CDP-DG(18:3(9Z,12Z,15Z)/20:0) => CL(18:1(9Z)/18:1(9Z)/18:3(9Z,12Z,15Z)/20:0) + Cytidine monophosphate
PG(18:1(9Z)/18:1(9Z)) + CDP-DG(18:3(9Z,12Z,15Z)/20:1(11Z)) => CL(18:1(9Z)/18:1(9Z)/18:3(9Z,12Z,15Z)/20:1(11Z)) + Cytidine monophosphate
PG(18:1(9Z)/18:1(9Z)) + CDP-DG(18:3(9Z,12Z,15Z)/20:1(13Z)) => CL(18:1(9Z)/18:1(9Z)/18:3(9Z,12Z,15Z)/20:1(13Z)) + Cytidine monophosphate
PG(18:1(9Z)/18:1(9Z)) + CDP-DG(18:3(9Z,12Z,15Z)/22:0) => CL(18:1(9Z)/18:1(9Z)/18:3(9Z,12Z,15Z)/22:0) + Cytidine monophosphate
PG(18:1(9Z)/18:1(9Z)) + CDP-DG(18:3(9Z,12Z,15Z)/22:1(13Z)) => CL(18:1(9Z)/18:1(9Z)/18:3(9Z,12Z,15Z)/22:1(13Z)) + Cytidine monophosphate
PG(18:1(9Z)/18:1(9Z)) + CDP-DG(20:0/20:0) => CL(18:1(9Z)/18:1(9Z)/20:0/20:0) + Cytidine monophosphate
PG(18:1(9Z)/18:1(9Z)) + CDP-DG(20:0/20:1(11Z)) => CL(18:1(9Z)/18:1(9Z)/20:0/20:1(11Z)) + Cytidine monophosphate
PG(18:1(9Z)/18:1(9Z)) + CDP-DG(20:0/20:1(13Z)) => CL(18:1(9Z)/18:1(9Z)/20:0/20:1(13Z)) + Cytidine monophosphate
PG(18:1(9Z)/18:1(9Z)) + CDP-DG(20:0/22:0) => CL(18:1(9Z)/18:1(9Z)/20:0/22:0) + Cytidine monophosphate
PG(18:1(9Z)/18:1(9Z)) + CDP-DG(20:0/22:1(13Z)) => CL(18:1(9Z)/18:1(9Z)/20:0/22:1(13Z)) + Cytidine monophosphate
PG(18:1(9Z)/18:1(9Z)) + CDP-DG(20:1(11Z)/20:1(11Z)) => CL(18:1(9Z)/18:1(9Z)/20:1(11Z)/20:1(11Z)) + Cytidine monophosphate
PG(18:1(9Z)/18:1(9Z)) + CDP-DG(20:1(11Z)/20:1(13Z)) => CL(18:1(9Z)/18:1(9Z)/20:1(11Z)/20:1(13Z)) + Cytidine monophosphate
PG(18:1(9Z)/18:1(9Z)) + CDP-DG(20:1(11Z)/22:0) => CL(18:1(9Z)/18:1(9Z)/20:1(11Z)/22:0) + Cytidine monophosphate
PG(18:1(9Z)/18:1(9Z)) + CDP-DG(20:1(11Z)/22:1(13Z)) => CL(18:1(9Z)/18:1(9Z)/20:1(11Z)/22:1(13Z)) + Cytidine monophosphate
PG(18:1(9Z)/18:1(9Z)) + CDP-DG(20:1(13Z)/20:1(13Z)) => CL(18:1(9Z)/18:1(9Z)/20:1(13Z)/20:1(13Z)) + Cytidine monophosphate
PG(18:1(9Z)/18:1(9Z)) + CDP-DG(20:1(13Z)/22:0) => CL(18:1(9Z)/18:1(9Z)/20:1(13Z)/22:0) + Cytidine monophosphate
PG(18:1(9Z)/18:1(9Z)) + CDP-DG(20:1(13Z)/22:1(13Z)) => CL(18:1(9Z)/18:1(9Z)/20:1(13Z)/22:1(13Z)) + Cytidine monophosphate
PG(18:1(9Z)/18:1(9Z)) + CDP-DG(22:0/22:0) => CL(18:1(9Z)/18:1(9Z)/22:0/22:0) + Cytidine monophosphate
PG(18:1(9Z)/18:1(9Z)) + CDP-DG(22:0/22:1(13Z)) => CL(18:1(9Z)/18:1(9Z)/22:0/22:1(13Z)) + Cytidine monophosphate
PG(18:1(9Z)/18:1(9Z)) + CDP-DG(22:1(13Z)/22:1(13Z)) => CL(18:1(9Z)/18:1(9Z)/22:1(13Z)/22:1(13Z)) + Cytidine monophosphate
PG(18:1(9Z)/18:1(11Z)) + CDP-DG(18:1(11Z)/18:1(11Z)) => CL(18:1(9Z)/18:1(11Z)/18:1(11Z)/18:1(11Z)) + Cytidine monophosphate
PG(18:1(9Z)/18:1(11Z)) + CDP-DG(18:1(11Z)/18:2(9Z,12Z)) => CL(18:1(9Z)/18:1(11Z)/18:1(11Z)/18:2(9Z,12Z)) + Cytidine monophosphate
PG(18:1(9Z)/18:1(11Z)) + CDP-DG(18:1(11Z)/18:3(6Z,9Z,12Z)) => CL(18:1(9Z)/18:1(11Z)/18:1(11Z)/18:3(6Z,9Z,12Z)) + Cytidine monophosphate
PG(18:1(9Z)/18:1(11Z)) + CDP-DG(18:1(11Z)/18:3(9Z,12Z,15Z)) => CL(18:1(9Z)/18:1(11Z)/18:1(11Z)/18:3(9Z,12Z,15Z)) + Cytidine monophosphate
PG(18:1(9Z)/18:1(11Z)) + CDP-DG(18:1(11Z)/20:0) => CL(18:1(9Z)/18:1(11Z)/18:1(11Z)/20:0) + Cytidine monophosphate
PG(18:1(9Z)/18:1(11Z)) + CDP-DG(18:1(11Z)/20:1(11Z)) => CL(18:1(9Z)/18:1(11Z)/18:1(11Z)/20:1(11Z)) + Cytidine monophosphate
PG(18:1(9Z)/18:1(11Z)) + CDP-DG(18:1(11Z)/20:1(13Z)) => CL(18:1(9Z)/18:1(11Z)/18:1(11Z)/20:1(13Z)) + Cytidine monophosphate
PG(18:1(9Z)/18:1(11Z)) + CDP-DG(18:1(11Z)/22:0) => CL(18:1(9Z)/18:1(11Z)/18:1(11Z)/22:0) + Cytidine monophosphate
PG(18:1(9Z)/18:1(11Z)) + CDP-DG(18:1(11Z)/22:1(13Z)) => CL(18:1(9Z)/18:1(11Z)/18:1(11Z)/22:1(13Z)) + Cytidine monophosphate
PG(18:1(9Z)/18:1(11Z)) + CDP-DG(18:2(9Z,12Z)/18:2(9Z,12Z)) => CL(18:1(9Z)/18:1(11Z)/18:2(9Z,12Z)/18:2(9Z,12Z)) + Cytidine monophosphate
PG(18:1(9Z)/18:1(11Z)) + CDP-DG(18:2(9Z,12Z)/18:3(6Z,9Z,12Z)) => CL(18:1(9Z)/18:1(11Z)/18:2(9Z,12Z)/18:3(6Z,9Z,12Z)) + Cytidine monophosphate
PG(18:1(9Z)/18:1(11Z)) + CDP-DG(18:2(9Z,12Z)/18:3(9Z,12Z,15Z)) => CL(18:1(9Z)/18:1(11Z)/18:2(9Z,12Z)/18:3(9Z,12Z,15Z)) + Cytidine monophosphate
PG(18:1(9Z)/18:1(11Z)) + CDP-DG(18:2(9Z,12Z)/20:0) => CL(18:1(9Z)/18:1(11Z)/18:2(9Z,12Z)/20:0) + Cytidine monophosphate
PG(18:1(9Z)/18:1(11Z)) + CDP-DG(18:2(9Z,12Z)/20:1(11Z)) => CL(18:1(9Z)/18:1(11Z)/18:2(9Z,12Z)/20:1(11Z)) + Cytidine monophosphate
PG(18:1(9Z)/18:1(11Z)) + CDP-DG(18:2(9Z,12Z)/20:1(13Z)) => CL(18:1(9Z)/18:1(11Z)/18:2(9Z,12Z)/20:1(13Z)) + Cytidine monophosphate
PG(18:1(9Z)/18:1(11Z)) + CDP-DG(18:2(9Z,12Z)/22:0) => CL(18:1(9Z)/18:1(11Z)/18:2(9Z,12Z)/22:0) + Cytidine monophosphate
PG(18:1(9Z)/18:1(11Z)) + CDP-DG(18:2(9Z,12Z)/22:1(13Z)) => CL(18:1(9Z)/18:1(11Z)/18:2(9Z,12Z)/22:1(13Z)) + Cytidine monophosphate
PG(18:1(9Z)/18:1(11Z)) + CDP-DG(18:3(6Z,9Z,12Z)/18:3(6Z,9Z,12Z)) => CL(18:1(9Z)/18:1(11Z)/18:3(6Z,9Z,12Z)/18:3(6Z,9Z,12Z)) + Cytidine monophosphate
PG(18:1(9Z)/18:1(11Z)) + CDP-DG(18:3(6Z,9Z,12Z)/18:3(9Z,12Z,15Z)) => CL(18:1(9Z)/18:1(11Z)/18:3(6Z,9Z,12Z)/18:3(9Z,12Z,15Z)) + Cytidine monophosphate
PG(18:1(9Z)/18:1(11Z)) + CDP-DG(18:3(6Z,9Z,12Z)/20:0) => CL(18:1(9Z)/18:1(11Z)/18:3(6Z,9Z,12Z)/20:0) + Cytidine monophosphate
PG(18:1(9Z)/18:1(11Z)) + CDP-DG(18:3(6Z,9Z,12Z)/20:1(11Z)) => CL(18:1(9Z)/18:1(11Z)/18:3(6Z,9Z,12Z)/20:1(11Z)) + Cytidine monophosphate
PG(18:1(9Z)/18:1(11Z)) + CDP-DG(18:3(6Z,9Z,12Z)/20:1(13Z)) => CL(18:1(9Z)/18:1(11Z)/18:3(6Z,9Z,12Z)/20:1(13Z)) + Cytidine monophosphate
PG(18:1(9Z)/18:1(11Z)) + CDP-DG(18:3(6Z,9Z,12Z)/22:0) => CL(18:1(9Z)/18:1(11Z)/18:3(6Z,9Z,12Z)/22:0) + Cytidine monophosphate
PG(18:1(9Z)/18:1(11Z)) + CDP-DG(18:3(6Z,9Z,12Z)/22:1(13Z)) => CL(18:1(9Z)/18:1(11Z)/18:3(6Z,9Z,12Z)/22:1(13Z)) + Cytidine monophosphate
PG(18:1(9Z)/18:1(11Z)) + CDP-DG(18:3(9Z,12Z,15Z)/18:3(9Z,12Z,15Z)) => CL(18:1(9Z)/18:1(11Z)/18:3(9Z,12Z,15Z)/18:3(9Z,12Z,15Z)) + Cytidine monophosphate
PG(18:1(9Z)/18:1(11Z)) + CDP-DG(18:3(9Z,12Z,15Z)/20:0) => CL(18:1(9Z)/18:1(11Z)/18:3(9Z,12Z,15Z)/20:0) + Cytidine monophosphate
PG(18:1(9Z)/18:1(11Z)) + CDP-DG(18:3(9Z,12Z,15Z)/20:1(11Z)) => CL(18:1(9Z)/18:1(11Z)/18:3(9Z,12Z,15Z)/20:1(11Z)) + Cytidine monophosphate
PG(18:1(9Z)/18:1(11Z)) + CDP-DG(18:3(9Z,12Z,15Z)/20:1(13Z)) => CL(18:1(9Z)/18:1(11Z)/18:3(9Z,12Z,15Z)/20:1(13Z)) + Cytidine monophosphate
PG(18:1(9Z)/18:1(11Z)) + CDP-DG(18:3(9Z,12Z,15Z)/22:0) => CL(18:1(9Z)/18:1(11Z)/18:3(9Z,12Z,15Z)/22:0) + Cytidine monophosphate
PG(18:1(9Z)/18:1(11Z)) + CDP-DG(18:3(9Z,12Z,15Z)/22:1(13Z)) => CL(18:1(9Z)/18:1(11Z)/18:3(9Z,12Z,15Z)/22:1(13Z)) + Cytidine monophosphate
PG(18:1(9Z)/18:1(11Z)) + CDP-DG(20:0/20:0) => CL(18:1(9Z)/18:1(11Z)/20:0/20:0) + Cytidine monophosphate
PG(18:1(9Z)/18:1(11Z)) + CDP-DG(20:0/20:1(11Z)) => CL(18:1(9Z)/18:1(11Z)/20:0/20:1(11Z)) + Cytidine monophosphate
PG(18:1(9Z)/18:1(11Z)) + CDP-DG(20:0/20:1(13Z)) => CL(18:1(9Z)/18:1(11Z)/20:0/20:1(13Z)) + Cytidine monophosphate
PG(18:1(9Z)/18:1(11Z)) + CDP-DG(20:0/22:0) => CL(18:1(9Z)/18:1(11Z)/20:0/22:0) + Cytidine monophosphate
PG(18:1(9Z)/18:1(11Z)) + CDP-DG(20:0/22:1(13Z)) => CL(18:1(9Z)/18:1(11Z)/20:0/22:1(13Z)) + Cytidine monophosphate
PG(18:1(9Z)/18:1(11Z)) + CDP-DG(20:1(11Z)/20:1(11Z)) => CL(18:1(9Z)/18:1(11Z)/20:1(11Z)/20:1(11Z)) + Cytidine monophosphate
PG(18:1(9Z)/18:1(11Z)) + CDP-DG(20:1(11Z)/20:1(13Z)) => CL(18:1(9Z)/18:1(11Z)/20:1(11Z)/20:1(13Z)) + Cytidine monophosphate
PG(18:1(9Z)/18:1(11Z)) + CDP-DG(20:1(11Z)/22:0) => CL(18:1(9Z)/18:1(11Z)/20:1(11Z)/22:0) + Cytidine monophosphate
PG(18:1(9Z)/18:1(11Z)) + CDP-DG(20:1(11Z)/22:1(13Z)) => CL(18:1(9Z)/18:1(11Z)/20:1(11Z)/22:1(13Z)) + Cytidine monophosphate
PG(18:1(9Z)/18:1(11Z)) + CDP-DG(20:1(13Z)/20:1(13Z)) => CL(18:1(9Z)/18:1(11Z)/20:1(13Z)/20:1(13Z)) + Cytidine monophosphate
PG(18:1(9Z)/18:1(11Z)) + CDP-DG(20:1(13Z)/22:0) => CL(18:1(9Z)/18:1(11Z)/20:1(13Z)/22:0) + Cytidine monophosphate
PG(18:1(9Z)/18:1(11Z)) + CDP-DG(20:1(13Z)/22:1(13Z)) => CL(18:1(9Z)/18:1(11Z)/20:1(13Z)/22:1(13Z)) + Cytidine monophosphate
PG(18:1(9Z)/18:1(11Z)) + CDP-DG(22:0/22:0) => CL(18:1(9Z)/18:1(11Z)/22:0/22:0) + Cytidine monophosphate
PG(18:1(9Z)/18:1(11Z)) + CDP-DG(22:0/22:1(13Z)) => CL(18:1(9Z)/18:1(11Z)/22:0/22:1(13Z)) + Cytidine monophosphate
PG(18:1(9Z)/18:1(11Z)) + CDP-DG(22:1(13Z)/22:1(13Z)) => CL(18:1(9Z)/18:1(11Z)/22:1(13Z)/22:1(13Z)) + Cytidine monophosphate
PG(18:1(9Z)/18:2(9Z,12Z)) + CDP-DG(18:2(9Z,12Z)/18:2(9Z,12Z)) => CL(18:1(9Z)/18:2(9Z,12Z)/18:2(9Z,12Z)/18:2(9Z,12Z)) + Cytidine monophosphate
PG(18:1(9Z)/18:2(9Z,12Z)) + CDP-DG(18:2(9Z,12Z)/18:3(6Z,9Z,12Z)) => CL(18:1(9Z)/18:2(9Z,12Z)/18:2(9Z,12Z)/18:3(6Z,9Z,12Z)) + Cytidine monophosphate
PG(18:1(9Z)/18:2(9Z,12Z)) + CDP-DG(18:2(9Z,12Z)/18:3(9Z,12Z,15Z)) => CL(18:1(9Z)/18:2(9Z,12Z)/18:2(9Z,12Z)/18:3(9Z,12Z,15Z)) + Cytidine monophosphate
PG(18:1(9Z)/18:2(9Z,12Z)) + CDP-DG(18:2(9Z,12Z)/20:0) => CL(18:1(9Z)/18:2(9Z,12Z)/18:2(9Z,12Z)/20:0) + Cytidine monophosphate
PG(18:1(9Z)/18:2(9Z,12Z)) + CDP-DG(18:2(9Z,12Z)/20:1(11Z)) => CL(18:1(9Z)/18:2(9Z,12Z)/18:2(9Z,12Z)/20:1(11Z)) + Cytidine monophosphate
PG(18:1(9Z)/18:2(9Z,12Z)) + CDP-DG(18:2(9Z,12Z)/20:1(13Z)) => CL(18:1(9Z)/18:2(9Z,12Z)/18:2(9Z,12Z)/20:1(13Z)) + Cytidine monophosphate
PG(18:1(9Z)/18:2(9Z,12Z)) + CDP-DG(18:2(9Z,12Z)/22:0) => CL(18:1(9Z)/18:2(9Z,12Z)/18:2(9Z,12Z)/22:0) + Cytidine monophosphate
PG(18:1(9Z)/18:2(9Z,12Z)) + CDP-DG(18:2(9Z,12Z)/22:1(13Z)) => CL(18:1(9Z)/18:2(9Z,12Z)/18:2(9Z,12Z)/22:1(13Z)) + Cytidine monophosphate
PG(18:1(9Z)/18:2(9Z,12Z)) + CDP-DG(18:3(6Z,9Z,12Z)/18:3(6Z,9Z,12Z)) => CL(18:1(9Z)/18:2(9Z,12Z)/18:3(6Z,9Z,12Z)/18:3(6Z,9Z,12Z)) + Cytidine monophosphate
PG(18:1(9Z)/18:2(9Z,12Z)) + CDP-DG(18:3(6Z,9Z,12Z)/18:3(9Z,12Z,15Z)) => CL(18:1(9Z)/18:2(9Z,12Z)/18:3(6Z,9Z,12Z)/18:3(9Z,12Z,15Z)) + Cytidine monophosphate
PG(18:1(9Z)/18:2(9Z,12Z)) + CDP-DG(18:3(6Z,9Z,12Z)/20:0) => CL(18:1(9Z)/18:2(9Z,12Z)/18:3(6Z,9Z,12Z)/20:0) + Cytidine monophosphate
PG(18:1(9Z)/18:2(9Z,12Z)) + CDP-DG(18:3(6Z,9Z,12Z)/20:1(11Z)) => CL(18:1(9Z)/18:2(9Z,12Z)/18:3(6Z,9Z,12Z)/20:1(11Z)) + Cytidine monophosphate
PG(18:1(9Z)/18:2(9Z,12Z)) + CDP-DG(18:3(6Z,9Z,12Z)/20:1(13Z)) => CL(18:1(9Z)/18:2(9Z,12Z)/18:3(6Z,9Z,12Z)/20:1(13Z)) + Cytidine monophosphate
PG(18:1(9Z)/18:2(9Z,12Z)) + CDP-DG(18:3(6Z,9Z,12Z)/22:0) => CL(18:1(9Z)/18:2(9Z,12Z)/18:3(6Z,9Z,12Z)/22:0) + Cytidine monophosphate
PG(18:1(9Z)/18:2(9Z,12Z)) + CDP-DG(18:3(6Z,9Z,12Z)/22:1(13Z)) => CL(18:1(9Z)/18:2(9Z,12Z)/18:3(6Z,9Z,12Z)/22:1(13Z)) + Cytidine monophosphate
PG(18:1(9Z)/18:2(9Z,12Z)) + CDP-DG(18:3(9Z,12Z,15Z)/18:3(9Z,12Z,15Z)) => CL(18:1(9Z)/18:2(9Z,12Z)/18:3(9Z,12Z,15Z)/18:3(9Z,12Z,15Z)) + Cytidine monophosphate
PG(18:1(9Z)/18:2(9Z,12Z)) + CDP-DG(18:3(9Z,12Z,15Z)/20:0) => CL(18:1(9Z)/18:2(9Z,12Z)/18:3(9Z,12Z,15Z)/20:0) + Cytidine monophosphate
PG(18:1(9Z)/18:2(9Z,12Z)) + CDP-DG(18:3(9Z,12Z,15Z)/20:1(11Z)) => CL(18:1(9Z)/18:2(9Z,12Z)/18:3(9Z,12Z,15Z)/20:1(11Z)) + Cytidine monophosphate
PG(18:1(9Z)/18:2(9Z,12Z)) + CDP-DG(18:3(9Z,12Z,15Z)/20:1(13Z)) => CL(18:1(9Z)/18:2(9Z,12Z)/18:3(9Z,12Z,15Z)/20:1(13Z)) + Cytidine monophosphate
PG(18:1(9Z)/18:2(9Z,12Z)) + CDP-DG(18:3(9Z,12Z,15Z)/22:0) => CL(18:1(9Z)/18:2(9Z,12Z)/18:3(9Z,12Z,15Z)/22:0) + Cytidine monophosphate
PG(18:1(9Z)/18:2(9Z,12Z)) + CDP-DG(18:3(9Z,12Z,15Z)/22:1(13Z)) => CL(18:1(9Z)/18:2(9Z,12Z)/18:3(9Z,12Z,15Z)/22:1(13Z)) + Cytidine monophosphate
PG(18:1(9Z)/18:2(9Z,12Z)) + CDP-DG(20:0/20:0) => CL(18:1(9Z)/18:2(9Z,12Z)/20:0/20:0) + Cytidine monophosphate
PG(18:1(9Z)/18:2(9Z,12Z)) + CDP-DG(20:0/20:1(11Z)) => CL(18:1(9Z)/18:2(9Z,12Z)/20:0/20:1(11Z)) + Cytidine monophosphate
PG(18:1(9Z)/18:2(9Z,12Z)) + CDP-DG(20:0/20:1(13Z)) => CL(18:1(9Z)/18:2(9Z,12Z)/20:0/20:1(13Z)) + Cytidine monophosphate
PG(18:1(9Z)/18:2(9Z,12Z)) + CDP-DG(20:0/22:0) => CL(18:1(9Z)/18:2(9Z,12Z)/20:0/22:0) + Cytidine monophosphate
PG(18:1(9Z)/18:2(9Z,12Z)) + CDP-DG(20:0/22:1(13Z)) => CL(18:1(9Z)/18:2(9Z,12Z)/20:0/22:1(13Z)) + Cytidine monophosphate
PG(18:1(9Z)/18:2(9Z,12Z)) + CDP-DG(20:1(11Z)/20:1(11Z)) => CL(18:1(9Z)/18:2(9Z,12Z)/20:1(11Z)/20:1(11Z)) + Cytidine monophosphate
PG(18:1(9Z)/18:2(9Z,12Z)) + CDP-DG(20:1(11Z)/20:1(13Z)) => CL(18:1(9Z)/18:2(9Z,12Z)/20:1(11Z)/20:1(13Z)) + Cytidine monophosphate
PG(18:1(9Z)/18:2(9Z,12Z)) + CDP-DG(20:1(11Z)/22:0) => CL(18:1(9Z)/18:2(9Z,12Z)/20:1(11Z)/22:0) + Cytidine monophosphate
PG(18:1(9Z)/18:2(9Z,12Z)) + CDP-DG(20:1(11Z)/22:1(13Z)) => CL(18:1(9Z)/18:2(9Z,12Z)/20:1(11Z)/22:1(13Z)) + Cytidine monophosphate
PG(18:1(9Z)/18:2(9Z,12Z)) + CDP-DG(20:1(13Z)/20:1(13Z)) => CL(18:1(9Z)/18:2(9Z,12Z)/20:1(13Z)/20:1(13Z)) + Cytidine monophosphate
PG(18:1(9Z)/18:2(9Z,12Z)) + CDP-DG(20:1(13Z)/22:0) => CL(18:1(9Z)/18:2(9Z,12Z)/20:1(13Z)/22:0) + Cytidine monophosphate
PG(18:1(9Z)/18:2(9Z,12Z)) + CDP-DG(20:1(13Z)/22:1(13Z)) => CL(18:1(9Z)/18:2(9Z,12Z)/20:1(13Z)/22:1(13Z)) + Cytidine monophosphate
PG(18:1(9Z)/18:2(9Z,12Z)) + CDP-DG(22:0/22:0) => CL(18:1(9Z)/18:2(9Z,12Z)/22:0/22:0) + Cytidine monophosphate
PG(18:1(9Z)/18:2(9Z,12Z)) + CDP-DG(22:0/22:1(13Z)) => CL(18:1(9Z)/18:2(9Z,12Z)/22:0/22:1(13Z)) + Cytidine monophosphate
PG(18:1(9Z)/18:2(9Z,12Z)) + CDP-DG(22:1(13Z)/22:1(13Z)) => CL(18:1(9Z)/18:2(9Z,12Z)/22:1(13Z)/22:1(13Z)) + Cytidine monophosphate
PG(18:1(9Z)/18:3(6Z,9Z,12Z)) + CDP-DG(18:3(6Z,9Z,12Z)/18:3(6Z,9Z,12Z)) => CL(18:1(9Z)/18:3(6Z,9Z,12Z)/18:3(6Z,9Z,12Z)/18:3(6Z,9Z,12Z)) + Cytidine monophosphate
PG(18:1(9Z)/18:3(6Z,9Z,12Z)) + CDP-DG(18:3(6Z,9Z,12Z)/18:3(9Z,12Z,15Z)) => CL(18:1(9Z)/18:3(6Z,9Z,12Z)/18:3(6Z,9Z,12Z)/18:3(9Z,12Z,15Z)) + Cytidine monophosphate
PG(18:1(9Z)/18:3(6Z,9Z,12Z)) + CDP-DG(18:3(6Z,9Z,12Z)/20:0) => CL(18:1(9Z)/18:3(6Z,9Z,12Z)/18:3(6Z,9Z,12Z)/20:0) + Cytidine monophosphate
PG(18:1(9Z)/18:3(6Z,9Z,12Z)) + CDP-DG(18:3(6Z,9Z,12Z)/20:1(11Z)) => CL(18:1(9Z)/18:3(6Z,9Z,12Z)/18:3(6Z,9Z,12Z)/20:1(11Z)) + Cytidine monophosphate
PG(18:1(9Z)/18:3(6Z,9Z,12Z)) + CDP-DG(18:3(6Z,9Z,12Z)/20:1(13Z)) => CL(18:1(9Z)/18:3(6Z,9Z,12Z)/18:3(6Z,9Z,12Z)/20:1(13Z)) + Cytidine monophosphate
PG(18:1(9Z)/18:3(6Z,9Z,12Z)) + CDP-DG(18:3(6Z,9Z,12Z)/22:0) => CL(18:1(9Z)/18:3(6Z,9Z,12Z)/18:3(6Z,9Z,12Z)/22:0) + Cytidine monophosphate
PG(18:1(9Z)/18:3(6Z,9Z,12Z)) + CDP-DG(18:3(6Z,9Z,12Z)/22:1(13Z)) => CL(18:1(9Z)/18:3(6Z,9Z,12Z)/18:3(6Z,9Z,12Z)/22:1(13Z)) + Cytidine monophosphate
PG(18:1(9Z)/18:3(6Z,9Z,12Z)) + CDP-DG(18:3(9Z,12Z,15Z)/18:3(9Z,12Z,15Z)) => CL(18:1(9Z)/18:3(6Z,9Z,12Z)/18:3(9Z,12Z,15Z)/18:3(9Z,12Z,15Z)) + Cytidine monophosphate
PG(18:1(9Z)/18:3(6Z,9Z,12Z)) + CDP-DG(18:3(9Z,12Z,15Z)/20:0) => CL(18:1(9Z)/18:3(6Z,9Z,12Z)/18:3(9Z,12Z,15Z)/20:0) + Cytidine monophosphate
PG(18:1(9Z)/18:3(6Z,9Z,12Z)) + CDP-DG(18:3(9Z,12Z,15Z)/20:1(11Z)) => CL(18:1(9Z)/18:3(6Z,9Z,12Z)/18:3(9Z,12Z,15Z)/20:1(11Z)) + Cytidine monophosphate
PG(18:1(9Z)/18:3(6Z,9Z,12Z)) + CDP-DG(18:3(9Z,12Z,15Z)/20:1(13Z)) => CL(18:1(9Z)/18:3(6Z,9Z,12Z)/18:3(9Z,12Z,15Z)/20:1(13Z)) + Cytidine monophosphate
PG(18:1(9Z)/18:3(6Z,9Z,12Z)) + CDP-DG(18:3(9Z,12Z,15Z)/22:0) => CL(18:1(9Z)/18:3(6Z,9Z,12Z)/18:3(9Z,12Z,15Z)/22:0) + Cytidine monophosphate
PG(18:1(9Z)/18:3(6Z,9Z,12Z)) + CDP-DG(18:3(9Z,12Z,15Z)/22:1(13Z)) => CL(18:1(9Z)/18:3(6Z,9Z,12Z)/18:3(9Z,12Z,15Z)/22:1(13Z)) + Cytidine monophosphate
PG(18:1(9Z)/18:3(6Z,9Z,12Z)) + CDP-DG(20:0/20:0) => CL(18:1(9Z)/18:3(6Z,9Z,12Z)/20:0/20:0) + Cytidine monophosphate
PG(18:1(9Z)/18:3(6Z,9Z,12Z)) + CDP-DG(20:0/20:1(11Z)) => CL(18:1(9Z)/18:3(6Z,9Z,12Z)/20:0/20:1(11Z)) + Cytidine monophosphate
PG(18:1(9Z)/18:3(6Z,9Z,12Z)) + CDP-DG(20:0/20:1(13Z)) => CL(18:1(9Z)/18:3(6Z,9Z,12Z)/20:0/20:1(13Z)) + Cytidine monophosphate
PG(18:1(9Z)/18:3(6Z,9Z,12Z)) + CDP-DG(20:0/22:0) => CL(18:1(9Z)/18:3(6Z,9Z,12Z)/20:0/22:0) + Cytidine monophosphate
PG(18:1(9Z)/18:3(6Z,9Z,12Z)) + CDP-DG(20:0/22:1(13Z)) => CL(18:1(9Z)/18:3(6Z,9Z,12Z)/20:0/22:1(13Z)) + Cytidine monophosphate
PG(18:1(9Z)/18:3(6Z,9Z,12Z)) + CDP-DG(20:1(11Z)/20:1(11Z)) => CL(18:1(9Z)/18:3(6Z,9Z,12Z)/20:1(11Z)/20:1(11Z)) + Cytidine monophosphate
PG(18:1(9Z)/18:3(6Z,9Z,12Z)) + CDP-DG(20:1(11Z)/20:1(13Z)) => CL(18:1(9Z)/18:3(6Z,9Z,12Z)/20:1(11Z)/20:1(13Z)) + Cytidine monophosphate
PG(18:1(9Z)/18:3(6Z,9Z,12Z)) + CDP-DG(20:1(11Z)/22:0) => CL(18:1(9Z)/18:3(6Z,9Z,12Z)/20:1(11Z)/22:0) + Cytidine monophosphate
PG(18:1(9Z)/18:3(6Z,9Z,12Z)) + CDP-DG(20:1(11Z)/22:1(13Z)) => CL(18:1(9Z)/18:3(6Z,9Z,12Z)/20:1(11Z)/22:1(13Z)) + Cytidine monophosphate
PG(18:1(9Z)/18:3(6Z,9Z,12Z)) + CDP-DG(20:1(13Z)/20:1(13Z)) => CL(18:1(9Z)/18:3(6Z,9Z,12Z)/20:1(13Z)/20:1(13Z)) + Cytidine monophosphate
PG(18:1(9Z)/18:3(6Z,9Z,12Z)) + CDP-DG(20:1(13Z)/22:0) => CL(18:1(9Z)/18:3(6Z,9Z,12Z)/20:1(13Z)/22:0) + Cytidine monophosphate
PG(18:1(9Z)/18:3(6Z,9Z,12Z)) + CDP-DG(20:1(13Z)/22:1(13Z)) => CL(18:1(9Z)/18:3(6Z,9Z,12Z)/20:1(13Z)/22:1(13Z)) + Cytidine monophosphate
PG(18:1(9Z)/18:3(6Z,9Z,12Z)) + CDP-DG(22:0/22:0) => CL(18:1(9Z)/18:3(6Z,9Z,12Z)/22:0/22:0) + Cytidine monophosphate
PG(18:1(9Z)/18:3(6Z,9Z,12Z)) + CDP-DG(22:0/22:1(13Z)) => CL(18:1(9Z)/18:3(6Z,9Z,12Z)/22:0/22:1(13Z)) + Cytidine monophosphate